AGORA2 Staphylococcus aureus M1321: Folate metabolism
Organism: Staphylococcus aureus M1321
24 reactions and 18 genes.

reaction | equation | compartment | EC | gene rule | PMID
4-amino-4-deoxychorismate synthase | chorismate + L-glutamine → 4-amino-4-deoxychorismate + L-glutamate | cytosol | 2.6.1.85 | 1158487.3.638_21.peg or 1158487.3.639_22.peg | -
4-aminobenzoate synthase | 4-amino-4-deoxychorismate → 4-Aminobenzoate + proton + Pyruvate | cytosol | 4.1.3.38 | 1158487.3.639_22.peg or 1158487.3.640.peg | -
dihydropteroate synthase | 2-Amino-4-hydroxy-6-hydroxymethyl-7,8-dihydropteridine + 4-Aminobenzoate → Dihydropteroate + Water | cytosol | 2.5.1.15 | U7S_RS09955 | -
dihydrofolate synthase | ATP + Dihydropteroate + L-glutamate → ADP + 7,8-Dihydrofolate + proton + hydrogenphosphate | cytosol | 6.3.2.12 | 1158487.3.1706_11_19.peg | -
dihydrofolate reductase | 7,8-Dihydrofolate + Nicotinamide adenine dinucleotide phosphate ⇌ Folate + Nicotinamide adenine dinucleotide phosphate - reduced | cytosol | 1.5.1.3 | U7S_RS14770 | -
Dihydrofolate Reductase | 7,8-Dihydrofolate + proton + Nicotinamide adenine dinucleotide phosphate - reduced ⇌ Nicotinamide adenine dinucleotide phosphate + 5,6,7,8-Tetrahydrofolate | cytosol | 1.5.1.3 | 1158487.3.1398_12.peg | -
TetrahydrofolateL-glutamate gamma-ligase (ADP-forming) | ATP + L-glutamate + 5,6,7,8-Tetrahydrofolate → ADP + proton + hydrogenphosphate + Tetrahydrofolyl-[Glu](2) | cytosol | 6.3.2.17 | 1158487.3.1706_11_19.peg | -
Formate-Tetrahydrofolate Ligase | ATP + Formate + 5,6,7,8-Tetrahydrofolate → 10-Formyltetrahydrofolate + ADP + hydrogenphosphate | cytosol | 6.3.2.17 | U7S_RS16585 | -
Folylpolyglutamate Synthetase (10Fthf) | 10-Formyltetrahydrofolate + ATP + 4 L-glutamate → 10-formyltetrahydrofolate-[Glu](5) + ADP + 3 Water + proton + hydrogenphosphate | cytosol | 6.3.2.17 | U7S_RS16250 and U7S_RS16250 | -
Methenyltetrahydrofolate Cyclohydrolase | Water + 5,10-Methenyltetrahydrofolate ⇌ 10-Formyltetrahydrofolate + proton | cytosol | 3.5.4.9 | U7S_RS16585 or (U7S_RS12680 and U7S_RS12680) | -
dihydropteroate synthase | 2-Amino-4-hydroxy-6-hydroxymethyl-7,8-dihydropteridine diphosphate + 4-Aminobenzoate → Dihydropteroate + Diphosphate | cytosol | 2.5.1.15 | 1158487.3.440.peg | -
alkaline phosphatase (Dihydroneopterin) | 7,8-dihydroneopterin 3-triphosphate(4-) + 3 Water → Dihydroneopterin + 2 proton + 3 hydrogenphosphate | cytosol | 3.1.3.1 | U7S_RS07145 | -
dihydroneopterin aldolase | Dihydroneopterin → 2-Amino-4-hydroxy-6-hydroxymethyl-7,8-dihydropteridine + glycolaldehyde | cytosol | 4.1.2.25 | 1158487.3.441_7.peg | -
2-amino-4-hydroxy-6-hydroxymethyldihydropteridine diphosphokinase | 2-Amino-4-hydroxy-6-hydroxymethyl-7,8-dihydropteridine + ATP → 2-Amino-4-hydroxy-6-hydroxymethyl-7,8-dihydropteridine diphosphate + AMP + proton | cytosol | 2.7.6.3 | 1158487.3.442.peg | -
Meso-diaminopimelate D-dehydrogenase | meso-2,6-Diaminoheptanedioate + Water + Nicotinamide adenine dinucleotide phosphate ⇌ proton + L-2-Amino-6-oxopimelate + Nicotinamide adenine dinucleotide phosphate - reduced + Ammonium | cytosol | 1.4.1.16 | 1158487.3.1373.peg | -
Dihydroneopterin triphosphate pyrophosphatase | 7,8-dihydroneopterin 3-triphosphate(4-) + Water → Dihydroneopterin monophosphate + proton + Diphosphate | cytosol | 3.6.1.- | - | -
Dihydroneopterin monophosphate dephosphorylase | Dihydroneopterin monophosphate + Water → Dihydroneopterin + hydrogenphosphate | cytosol | 3.6.1.- | - | -
5-Formethyltetrahydrofolate Cyclo-Ligase | 5-formyltetrahydrofolate(2-) + ATP → ADP + 5,10-Methenyltetrahydrofolate + hydrogenphosphate | cytosol | 6.3.3.2 | U7S_RS15685 | -
Methylenetetrahydrofolate Dehydrogenase (NADP) | 5,10-Methylenetetrahydrofolate + Nicotinamide adenine dinucleotide phosphate ⇌ 5,10-Methenyltetrahydrofolate + Nicotinamide adenine dinucleotide phosphate - reduced | cytosol | 1.5.1.5 | U7S_RS12680 and U7S_RS12680 | -
methylenetetrahydrofolate reductase NADPH2 | 5-Methyltetrahydrofolate + Nicotinamide adenine dinucleotide phosphate ⇌ 2 proton + 5,10-Methylenetetrahydrofolate + Nicotinamide adenine dinucleotide phosphate - reduced | cytosol | 1.5.1.20 | U7S_RS09320 | -
GTP 7, 8-8, 9-Dihydrolase | GTP + Water → Formamidopyrimidine nucleoside triphosphate | cytosol | 3.5.4.16 | U7S_RS10275 | -
Formamidopyrimidine Nucleoside Triphosphate 7, 8-8, 9-Dihydrolase | Formamidopyrimidine nucleoside triphosphate + Water → 2,5-Diaminopyrimidine nucleoside triphosphate + Formate + proton | cytosol | 3.5.4.16 | U7S_RS10275 | -
GTP 7, 8-8, 9-Dihydrolase | 2,5-Diaminopyrimidine nucleoside triphosphate → 2,5-Diamino-6-(5-triphosphoryl-3,4-trihydroxy-2-oxopentyl)- amino-4-oxopyrimidine | cytosol | 3.5.4.16 | U7S_RS10275 | -
2-Amino-4-Hydroxy-6- (Erythro-1, 2, 3-Trihydroxypropyl) Dihydropteridine Triphosphate 7, 8-8, 9-Dihydrolase | 7,8-dihydroneopterin 3-triphosphate(4-) + Water → 2,5-Diamino-6-(5-triphosphoryl-3,4-trihydroxy-2-oxopentyl)- amino-4-oxopyrimidine | cytosol | 3.5.4.16 | U7S_RS10275 | -